EMBL GEMs Rickettsia raoultii IM16: Transport, Outer Membrane Porin
Organism: Rickettsia raoultii IM16
17 reactions and 1 gene.
The model file names no subsystems; reactions are grouped by the subsystem or pathway that their identifiers have in BiGG, VMH, KEGG or MetaCyc, so a group may be only a fragment of its pathway.

1. GlcNAc-anhMurNAc transport via diffusion (extracellular to periplasm)
   N-Acetyl-D-glucosamine(anhydrous)N-Acetylmuramic acid [extracellular space] ⇌ N-Acetyl-D-glucosamine(anhydrous)N-Acetylmuramic acid [periplasm]

2. L-aspartate transport via diffusion (extracellular to periplasm)
   L-Aspartate [extracellular space] ⇌ L-Aspartate [periplasm]

3. Calcium (Ca+2) transport via diffusion (extracellular to periplasm), EC 3.6.3.8
   Calcium [extracellular space] ⇌ Calcium [periplasm]

4. Citrate transport via diffusion (extracellular to periplasm)
   Citrate [extracellular space] ⇌ Citrate [periplasm]

5. Fumarate transport via diffusion (extracellular to periplasm)
   Fumarate [extracellular space] ⇌ Fumarate [periplasm]

6. Glycero-3-phosphoethanolamine transport via diffusion (extracellular to periplasm)
   Sn-Glycero-3-phosphoethanolamine [extracellular space] ⇌ Sn-Glycero-3-phosphoethanolamine [periplasm]

7. Glycerophoglycerol transport via diffusion (extracellular to periplasm)
   Glycerophosphoglycerol [extracellular space] ⇌ Glycerophosphoglycerol [periplasm]

8. Glycine betaine transport via diffusion (extracellular to periplasm)
   Glycine betaine [extracellular space] ⇌ Glycine betaine [periplasm]

9. H2O transport via diffusion (extracellular to periplasm)
   H2O [extracellular space] ⇌ H2O [periplasm]
   Genes: WP_064464374.1 (can also be spontaneous)

10. Potassium transport via diffusion (extracellular to periplasm)
   Potassium [extracellular space] ⇌ Potassium [periplasm]

11. Malate transport via diffusion (extracellular to periplasm)
   L-Malate [extracellular space] ⇌ L-Malate [periplasm]

12. Magnesium (Mg+2) transport via diffusion (extracellular to periplasm)
   Magnesium [extracellular space] ⇌ Magnesium [periplasm]

13. Manganese (Mn+2) transport via diffusion (extracellular to periplasm)
   Mn2+ [extracellular space] ⇌ Mn2+ [periplasm]

14. Ammonia transport via diffusion (extracellular to periplasm)
   Ammonium [extracellular space] ⇌ Ammonium [periplasm]
   Genes: none (spontaneous)

15. Oxaloacetate transport via diffusion extracellular to periplasm, EC 5.3.2.2
   Oxaloacetate [extracellular space] ⇌ Oxaloacetate [periplasm]

16. Succinate transport via diffusion (extracellular to periplasm)
   Succinate [extracellular space] ⇌ Succinate [periplasm]

17. L-valine transport via diffusion (extracellular to periplasm)
   L-Valine [extracellular space] ⇌ L-Valine [periplasm]